Arachidonic acid metabolism in Xanthomonas campestris pv. campestris (strain ATCC 33913 / NCPPB 528 / LMG 568)
Subsystem of Path2Models BMID000000141960, a genome-scale metabolic model of Xanthomonas campestris pv. campestris (strain ATCC 33913 / NCPPB 528 / LMG 568). It holds 4 reactions and 7 genes.
The model assigns no subsystems; reactions are grouped by the KEGG pathway of their KEGG reaction, so a group may be only a fragment of its pathway. Arrows are two-way because the pipeline did not curate directions.

reaction | equation | compartment | EC | gene rule | PMID
Glutathione: 15-HPETE oxidoreductase | 15(S)-HPETE(1-) + 2 glutathione <-> glutathione disulfide(2-) + H2O + 15(S)-HETE(1-) | intracellular | 1.11.1.9 | XCC1413 or XCC1501 or XCC4213 | -
Glutathione: 5-HPETE oxidoreductase | 2 glutathione + 5(S)-HPTE <-> glutathione disulfide(2-) + H2O + 5-hydroxy-6E,8Z,11Z,14Z-icosatetraenoate | intracellular | 1.11.1.9 | XCC1413 or XCC1501 or XCC4213 | -
Phosphatidylcholine 2-acylhydrolase | arachidonate + 1-acylglycerophosphocholine <-> a 1,2-diacyl-sn-glycero-3-phosphocholine + H2O | intracellular | 3.1.1.4 | XCC1420 | -
(5-Glutamyl)-peptide:amino-acid 5-glutamyltransferase | H(+) + an L-amino acid + leukotriene C4 <-> 5-L-glutamyl amino acid + leukotriene D4 | intracellular | 2.3.2.2 | XCC0291 or XCC2388 or XCC3322 | -